GCA_014931415.1 (dienerlab/2026_strain_course): heme b biosynthesis V (aerobic)
Organism: an organism or community that the file does not name
5 reactions and 2 genes.

reaction | equation | compartment | EC | gene rule | PMID
protoheme ferro-lyase (protoporphyrin-forming) | Fe2+ + Protoporphyrin <-> 2 H+ + Heme | cytosol | 4.98.1.1 | CP063121_1_835 | -
Uroporphyrinogen-III carboxy-lyase | 4 H+ + UroporphyrinogenIII -> 4 CO2 + CoproporphyrinogenIII | cytosol | 4.1.1.37 | CP063121_1_767 | -
Coproporphyrinogen:oxygen oxidoreductase(decarboxylating) | 2 H+ + O2 + CoproporphyrinogenIII -> 2 H2O + 2 CO2 + ProtoporphyrinogenIX | cytosol | 1.3.3.3 | - | -
coproporphyrinogen oxidase | 2 H+ + 2 O2 + CoproporphyrinogenIII -> 2 CO2 + 2 H2O2 + ProtoporphyrinogenIX | cytosol | 1.3.3.3 | - | -
Uroporphyrinogen I carboxy-lyase | 4 H+ + UroporphyrinogenI -> 4 CO2 + CoproporphyrinogenI | cytosol | 4.1.1.37 | CP063121_1_767 | -

Genes: CP063121_1_835, CP063121_1_767